One subsystem of Path2Models BMID000000141100, a genome-scale metabolic model of Dickeya dadantii (strain Ech703): 1 reaction and 1 gene.
The model assigns no subsystems; reactions are grouped by the KEGG pathway of their KEGG reaction, so a group may be only a fragment of its pathway. Arrows are two-way because the pipeline did not curate directions.

- H2O + choloyl-CoA ⇌ H(+) + CoA + cholate in the intracellular. choloyl-CoA hydrolase (EC 3.1.2.27), encoded by MetaCyc_GHJU_1028_MONOMER.

Subsystem: Primary bile acid biosynthesis